Inositol phosphate metabolism in Mycobacterium leprae (strain TN)
Subsystem of Path2Models BMID000000142004, a genome-scale metabolic model of Mycobacterium leprae (strain TN). It holds 5 reactions and 4 genes.
The model assigns no subsystems; reactions are grouped by the KEGG pathway of their KEGG reaction, so a group may be only a fragment of its pathway. Arrows are two-way because the pipeline did not curate directions.

- glycerone phosphate <-> D-glyceraldehyde 3-phosphate in the intracellular. D-glyceraldehyde-3-phosphate aldose-ketose-isomerase (EC 5.3.1.1), encoded by ML0572.
- beta-D-glucose 6-phosphate(2-) <-> 1D-myo-inositol 3-phosphate(2-) in the intracellular. 1D-myo-inositol-3-phosphate lyase (isomerizing) (EC 5.5.1.4), encoded by ML0396 or ML2692.
- H2O + 1D-myo-inositol 3-phosphate(2-) <-> myo-inositol + phosphate in the intracellular. 1D-myo-Inositol 3-phosphate phosphohydrolase (EC 3.1.3.25), encoded by ML1024.
- H2O + 1D-myo-inositol 4-phosphate(2-) <-> myo-inositol + phosphate in the intracellular. 1D-myo-Inositol 4-phosphate phosphohydrolase (EC 3.1.3.25), encoded by ML1024.
- H2O + 1D-myo-inositol 1-phosphate(2-) <-> myo-inositol + phosphate in the intracellular. 1D-myo-Inositol 1-phosphate phosphohydrolase (EC 3.1.3.25), encoded by ML1024.